One subsystem of Burkholderia pseudomallei K96243 (ModelSEED/ProjectNotebooks), a genome-scale metabolic model of Burkholderia pseudomallei K96243: 12 reactions and 9 genes.
The model file names no subsystems; reactions are grouped by the subsystem or pathway that their identifiers have in BiGG, VMH, KEGG or MetaCyc, so a group may be only a fragment of its pathway.

reaction | equation | compartment | EC | gene rule | PMID
dimethyallyl diphosphate:NADP+ oxidoreductase | H+ + 1-Hydroxy-2-methyl-2-butenyl 4-diphosphate + NADPH → DMAPP + NADP + H2O | cytosol | 1.17.1.2 | peg_2269 or peg_3291 | -
Dimethylallyl-diphosphate:isopentenyl-diphosphate | DMAPP + Isopentenyldiphosphate → Geranyldiphosphate + PPi | cytosol | 2.5.1.1 | peg_5582 | -
Geranyl-diphosphate:isopentenyl-diphosphate geranyltrans-transferase | Geranyldiphosphate + Isopentenyldiphosphate → PPi + Farnesyldiphosphate | cytosol | 2.5.1.10 | peg_5582 | -
trans,trans-Farnesyl-diphosphate:isopentenyl-diphosphate | Isopentenyldiphosphate + Farnesyldiphosphate → Geranylgeranyl diphosphate + PPi | cytosol | 2.5.1.29 | peg_5582 or peg_1812 | -
isopentenyl-diphosphate:NAD(P)+ oxidoreductase | H+ + 1-Hydroxy-2-methyl-2-butenyl 4-diphosphate + NADPH → NADP + Isopentenyldiphosphate + H2O | cytosol | 1.17.1.2 | peg_2269 or peg_3291 | -
di-trans,poly-cis-Decaprenyl-diphosphate:isopentenyl-diphosphate | trans,trans,cis-Geranylgeranyl diphosphate + 7 Isopentenyldiphosphate → Bactoprenyl diphosphate + 7 PPi | cytosol | 2.5.1.31 | peg_4474 | -
1-hydroxy-2-methyl-2-(E)-butenyl 4-diphosphate reductase (ipdp) | H+ + NADH + 1-Hydroxy-2-methyl-2-butenyl 4-diphosphate → NAD + Isopentenyldiphosphate + H2O | cytosol | 1.17.1.2 | peg_2269 or peg_3291 | -
1-Deoxy-D-xylulose-5-phosphate isomeroreductase | NADP + 2-C-methyl-D-erythritol4-phosphate ⇌ H+ + 1-deoxy-D-xylulose5-phosphate + NADPH | cytosol | 1.1.1.267 | peg_4472 | -
1-hydroxy-2-methyl-2-(E)-butenyl 4-diphosphate reductase (dmpp) | H+ + NADH + 1-Hydroxy-2-methyl-2-butenyl 4-diphosphate → DMAPP + NAD + H2O | cytosol | 1.17.1.2 | peg_2269 or peg_3291 | -
CTP: 2-C-Methyl-D-erythritol 4-phosphate cytidylyltransferase | CTP + 2-C-methyl-D-erythritol4-phosphate ⇌ 4--cytidine5-diphospho-2-C-methyl-D-erythritol + PPi | cytosol | 2.7.7.60 | peg_3922 | -
ATP: 4-(Cytidine 5'-diphospho)-2-C-methyl-D-erythritol | 4--cytidine5-diphospho-2-C-methyl-D-erythritol + ATP ⇌ 2-phospho-4--cytidine5-diphospho-2-C-methyl-D-erythritol + ADP | cytosol | 2.7.1.148 | peg_2666 | -
2-Phospho-4-(cytidine 5'-diphospho)-2-C-methyl-D-erythritol | 2-phospho-4--cytidine5-diphospho-2-C-methyl-D-erythritol ⇌ 2-C-methyl-D-erythritol2-4-cyclodiphosphate + CMP | cytosol | 4.6.1.12 | peg_3921 | -

Subsystem: Terpenoid backbone biosynthesis